One subsystem of blankName (saracardoso/Metabolic_Models), a genome-scale metabolic model of Homo sapiens: 3 reactions and 1 gene.

reaction | equation | compartment | EC | gene rule | PMID
Pyrophasphatase (Dephospho Coenzyme A, Extracellular) | H2O + dephospho-CoA => AMP + 2 H+ + phosphopantetheine | extracellular | - | - | - Closed in the default model.
Phosphatase, Extracellular | H2O + phosphopantetheine => Pi + pantetheine | extracellular | - | - | - Closed in the default model.
Phosphopantothenate-Cysteine Ligase | ATP + cysteine + D-4-phosphopantothenate => (R)-4-phosphopantothenoyl-cysteine + AMP + H+ + PPi | cytosol | 3.1.3.4 | PPCS | -

Subsystem: CoA synthesis